A KEGG organism pathway
Organism: Elizabethkingia miricola (Prokaryotes > Bacteria > Bacteroidota > Elizabethkingia) (part 2 of 2)
The steps and any description are KEGG's general ones. This genome's genes are matched to them by orthology.

## Further reactions
* Acetyl-CoA <=> Malonyl-CoA. ATP + Acetyl-CoA + HCO3- <=> ADP + Orthophosphate + Malonyl-CoA (R00742, EC 6.4.1.2). Catalysed by acetyl-CoA carboxylase, biotin carboxylase subunit: accC (VO54_02331); acetyl-CoA carboxylase carboxyl transferase subunit alpha: accA (VO54_02341); acetyl-CoA carboxylase carboxyl transferase subunit beta: accD (VO54_02731); acetyl-CoA carboxylase biotin carboxyl carrier protein: accB (VO54_02330).
* Acetaldehyde <=> Acetate. Acetaldehyde + NAD+ + H2O <=> Acetate + NADH + H+ (R00710, EC 1.2.1.3). Catalysed by aldehyde dehydrogenase (NAD+): alkH (VO54_01072).
* Acetate <=> Acetyl-CoA. ATP + Acetate + CoA <=> AMP + Diphosphate + Acetyl-CoA (R00235, EC 6.2.1.1). Catalysed by acetyl-CoA synthetase: acsA_1 (VO54_00649).
* Propanoyl-CoA + Acetyl-CoA <=> 2-Methylacetoacetyl-CoA. Propanoyl-CoA + Acetyl-CoA <=> CoA + 2-Methylacetoacetyl-CoA (R00927, EC 2.3.1.16). Catalysed by acetyl-CoA acyltransferase: fadA.
* cis-beta-D-Glucosyl-2-hydroxycinnamate <=> cis-2-Hydroxycinnamate. cis-beta-D-Glucosyl-2-hydroxycinnamate + H2O <=> cis-2-Hydroxycinnamate + D-Glucose (R04998, EC 3.2.1.21). Catalysed by beta-glucosidase: bglX_1 (VO54_00821), bglB_1 (VO54_01398), bglX_2 (VO54_03284), bglX_3 (VO54_03419), xyl3A (VO54_03884); beta-glucosidase: bglA_2 (VO54_03904).
* Acetaldehyde <=> Acetate. Acetaldehyde + NADP+ + H2O <=> Acetate + NADPH + H+ (R00711, EC 1.2.1.-). Catalysed by aldehyde dehydrogenase: acoD (VO54_03491).
* Malonyl-CoA <=> Dodecanoyl-[acyl-carrier protein]. Malonyl-CoA + Acetyl-CoA <=> Dodecanoyl-[acyl-carrier protein] (R11671). Catalysed by 3-oxoacyl-[acyl-carrier protein] reductase: fabG_2 (VO54_02601), fabG_5 (VO54_03707); [acyl-carrier-protein] S-malonyltransferase: fabD.
* L-Aspartate <=> Oxaloacetate. L-Aspartate + 2-Oxoglutarate <=> Oxaloacetate + L-Glutamate (R00355, EC 2.6.1.1). Catalysed by aspartate aminotransferase: aspC_1, VO54_00424, aspC_2.
* Oxaloacetate <=> Phosphoenolpyruvate. ATP + Oxaloacetate <=> ADP + Phosphoenolpyruvate + CO2 (R00341, EC 4.1.1.49). Catalysed by phosphoenolpyruvate carboxykinase (ATP): pckA (VO54_02926).
* Pyruvate <=> Phosphoenolpyruvate. ATP + Pyruvate <=> ADP + Phosphoenolpyruvate (R00200, EC 2.7.1.40). Catalysed by pyruvate kinase: pyk (VO54_02260).
* Pyruvate <=> Acetyl-CoA. Pyruvate + CoA + NAD+ <=> Acetyl-CoA + CO2 + NADH + H+ (R00209, EC 1.2.1.104). Catalysed by pyruvate dehydrogenase E1 component subunit alpha: acoA_1 (VO54_00722); pyruvate dehydrogenase E1 component subunit beta: bfmBAB_1 (VO54_02128); dihydrolipoyl dehydrogenase: VO54_00177, lpd_1, lpd_2; pyruvate dehydrogenase E2 component (dihydrolipoyllysine-residue acetyltransferase): pdhC_2 (VO54_00721).
* Sinapyl alcohol <=> Syringyl lignin (R03919, EC 1.11.1.21). Catalysed by catalase-peroxidase: katG (VO54_00847).
* L-Tyrosine <=> 3-(4-Hydroxyphenyl)pyruvate. L-Tyrosine + 2-Oxoglutarate <=> 3-(4-Hydroxyphenyl)pyruvate + L-Glutamate (R00734, EC 2.6.1.1, 2.6.1.9). Catalysed by aspartate aminotransferase: aspC_1, VO54_00424, aspC_2; histidinol-phosphate aminotransferase: hisC.
* Coniferyl alcohol <=> Guaiacyl lignin (R02596, EC 1.11.1.21). Catalysed by catalase-peroxidase: katG.
* 4-Coumaryl alcohol <=> p-Hydroxyphenyl lignin (R04007, EC 1.11.1.21). Catalysed by catalase-peroxidase: katG.
* Dimethylallyl diphosphate <=> tRNA containing 6-isopentenyladenosine. Dimethylallyl diphosphate + tRNA adenine <=> Diphosphate + tRNA containing 6-isopentenyladenosine (R01122, EC 2.5.1.75). Catalysed by tRNA dimethylallyltransferase: miaA (VO54_02187).
* Menaquinone <=> Menaquinol. Menaquinone + H+ + NADH <=> Menaquinol + NAD+ (R02964, EC 1.6.5.2). Catalysed by NAD(P)H dehydrogenase (quinone): azoR (VO54_00906); NAD(P)H dehydrogenase (quinone): wrbA (VO54_01922).
* Phylloquinol <=> Phylloquinone. Phylloquinone + NADH + H+ <=> Phylloquinol + NAD+ (R03816, EC 1.6.5.2). Catalysed by NAD(P)H dehydrogenase (quinone): azoR; NAD(P)H dehydrogenase (quinone): wrbA.
* (S)-2-Acetolactate <=> (R)-Acetoin. (S)-2-Acetolactate <=> (R)-Acetoin + CO2 (R02948, EC 4.1.1.5). Catalysed by acetolactate decarboxylase: aldB (VO54_00112), alsD (VO54_02747).
* 2-Oxoglutarate <=> Succinyl-CoA. 2-Oxoglutarate + CoA + NAD+ <=> Succinyl-CoA + CO2 + NADH + H+ (R08549, EC 1.2.1.105). Catalysed by 2-oxoglutarate dehydrogenase E1 component: sucA (VO54_00769); dihydrolipoyl dehydrogenase: VO54_00177, lpd_1, lpd_2; 2-oxoglutarate dehydrogenase E2 component (dihydrolipoamide succinyltransferase): pdhC_1 (VO54_00252), sucB (VO54_00768).
* L-Glutamate <=> 2-Oxoglutarate. 2 L-Glutamate + NADP+ <=> L-Glutamine + 2-Oxoglutarate + NADPH + H+ (R00114, EC 1.4.1.13). Catalysed by glutamate synthase (NADPH) large chain: gltB_1 (VO54_00126); glutamate synthase (NADPH) small chain: gltB_2 (VO54_00127).
* N-Acetyl-L-glutamate <=> N-Acetyl-L-glutamate 5-phosphate. ATP + N-Acetyl-L-glutamate <=> ADP + N-Acetyl-L-glutamate 5-phosphate (R02649, EC 2.7.2.8). Catalysed by acetylglutamate kinase: argB (VO54_02835).
* Links L-2,4-Diaminobutanoate and 1,3-Diaminopropane. L-2,4-Diaminobutanoate <=> 1,3-Diaminopropane + CO2 (R07650, EC 4.1.1.86). Catalysed by L-2,4-diaminobutyrate decarboxylase: ddc (VO54_00401).
* Uroporphyrinogen I <=> Coproporphyrinogen I. Uroporphyrinogen I <=> Coproporphyrinogen I + 4 CO2 (R04972, EC 4.1.1.37). Catalysed by uroporphyrinogen decarboxylase: hemE.
* 3-Phospho-D-glycerate <=> 3-Phospho-D-glyceroyl phosphate. ATP + 3-Phospho-D-glycerate <=> ADP + 3-Phospho-D-glyceroyl phosphate (R01512, EC 2.7.2.3). Catalysed by phosphoglycerate kinase: pgk (VO54_02612).
* 3-Phospho-D-glycerate <=> 3-Phosphonooxypyruvate. 3-Phospho-D-glycerate + NAD+ <=> 3-Phosphonooxypyruvate + NADH + H+ (R01513, EC 1.1.1.95). Catalysed by D-3-phosphoglycerate dehydrogenase / 2-oxoglutarate reductase: serA_1 (VO54_00326), serA_2 (VO54_00658), serA_3 (VO54_02856).
* L-Serine <=> Pyruvate. L-Serine <=> Pyruvate + Ammonia (R00220, EC 4.3.1.17, 4.3.1.19). Catalysed by L-serine dehydratase: tdcG (VO54_03782); threonine dehydratase: ilvA (VO54_03218).
* O-Phospho-L-serine <=> 3-Phosphonooxypyruvate. O-Phospho-L-serine + 2-Oxoglutarate <=> 3-Phosphonooxypyruvate + L-Glutamate (R04173, EC 2.6.1.52). Catalysed by phosphoserine aminotransferase: serC (VO54_00327).
* L-Serine <=> L-Cysteine. L-Serine + Hydrogen sulfide <=> L-Cysteine + H2O (R00891, EC 4.2.1.22). Catalysed by cystathionine beta-synthase: cbs_1 (VO54_00107), cbs_2 (VO54_01609).
* L-Serine <=> L-Cystathionine. L-Serine + L-Homocysteine <=> L-Cystathionine + H2O (R01290, EC 4.2.1.22). Catalysed by cystathionine beta-synthase: cbs_1, cbs_2.
* L-Cystathionine <=> L-Homocysteine. L-Cystathionine + H2O <=> L-Homocysteine + Ammonia + Pyruvate (R01286, EC 4.4.1.13). Catalysed by cysteine-S-conjugate beta-lyase: metC (VO54_01304).
* L-Homocysteine <=> L-Methionine. 5-Methyltetrahydrofolate + L-Homocysteine <=> Tetrahydrofolate + L-Methionine (R00946, EC 2.1.1.13). Catalysed by 5-methyltetrahydrofolate--homocysteine methyltransferase: metH_1 (VO54_03045), metH_2 (VO54_03047).
* 2-(2'-Methylthio)ethylmalic acid <=> 3-(2'-Methylthio)ethylmalic acid (R08620, EC 4.2.1.170). Catalysed by 3-isopropylmalate/(R)-2-methylmalate dehydratase large subunit: leuC.
* 2-Oxo-5-methylthiopentanoic acid <=> Homomethionine. 2-Oxo-5-methylthiopentanoic acid + L-Amino acid <=> Homomethionine + 2-Oxo acid (R08622, EC 2.6.1.-). Catalysed by branched-chain amino acid aminotransferase: ilvE.
* L-Homocysteine <=> L-Methionine. 5-Methyltetrahydropteroyltri-L-glutamate + L-Homocysteine <=> Tetrahydropteroyltri-L-glutamate + L-Methionine (R04405, EC 2.1.1.14). Catalysed by 5-methyltetrahydropteroyltriglutamate--homocysteine methyltransferase: metE (VO54_01616).
* 2-Phospho-D-glycerate <=> Phosphoenolpyruvate. 2-Phospho-D-glycerate <=> Phosphoenolpyruvate + H2O (R00658, EC 4.2.1.11). Catalysed by enolase 1/2/3: eno (VO54_03011).
* 2-Phospho-D-glycerate <=> 3-Phospho-D-glycerate (R01518, EC 5.4.2.12). Catalysed by 2,3-bisphosphoglycerate-independent phosphoglycerate mutase: gpmI_1 (VO54_00345).
* Ammonia <=> L-Glutamine. L-Glutamine + H2O <=> L-Glutamate + Ammonia (R00256, EC 3.5.1.2, 6.3.5.5). Catalysed by glutaminase: glsA (VO54_01576); carbamoyl-phosphate synthase large subunit: carB; carbamoyl-phosphate synthase small subunit: carA.
* L-Proline <=> (S)-1-Pyrroline-5-carboxylate. L-Proline + NAD+ <=> (S)-1-Pyrroline-5-carboxylate + NADH + H+ (R01248, EC 1.5.1.2). Catalysed by pyrroline-5-carboxylate reductase: proC (VO54_00053).
* L-Proline <=> (S)-1-Pyrroline-5-carboxylate. L-Proline + NADP+ <=> (S)-1-Pyrroline-5-carboxylate + NADPH + H+ (R01251, EC 1.5.1.2). Catalysed by pyrroline-5-carboxylate reductase: proC.
* L-Proline <=> (S)-1-Pyrroline-5-carboxylate. L-Proline + Quinone <=> (S)-1-Pyrroline-5-carboxylate + Hydroquinone (R01253, EC 1.5.5.2). Catalysed by proline dehydrogenase: VO54_00304.
* ATP + Glycerol <=> ADP + sn-Glycerol 3-phosphate (R00847, EC 2.7.1.30). Catalysed by glycerol kinase: glpK (VO54_00209).
* Links D-Glyceraldehyde and D-Glycerate. D-Glyceraldehyde + NAD+ + H2O <=> D-Glycerate + NADH + H+ (R01752, EC 1.2.1.3). Catalysed by aldehyde dehydrogenase (NAD+): alkH.
* CDP-diacylglycerol <=> Phosphatidylserine. CDP-diacylglycerol + L-Serine <=> CMP + Phosphatidylserine (R01800, EC 2.7.8.8). Catalysed by CDP-diacylglycerol---serine O-phosphatidyltransferase: VO54_02130.
* Phosphatidylserine <=> Phosphatidylethanolamine. Phosphatidylserine <=> Phosphatidylethanolamine + CO2 (R02055, EC 4.1.1.65). Catalysed by phosphatidylserine decarboxylase: psd (VO54_02419).
* Phosphatidate <=> CDP-diacylglycerol. CTP + Phosphatidate <=> Diphosphate + CDP-diacylglycerol (R01799, EC 2.7.7.41). Catalysed by phosphatidate cytidylyltransferase: cdsA (VO54_02420).
* Phosphatidate <=> 1-Acyl-sn-glycerol 3-phosphate. Phosphatidate + CoA <=> 1-Acyl-sn-glycerol 3-phosphate + Acyl-CoA (R02241, EC 2.3.1.51). Catalysed by 1-acyl-sn-glycerol-3-phosphate acyltransferase: VO54_03206.
* Phosphatidylcholine <=> 1,2-Diacyl-sn-glycerol. Phosphatidylcholine + H2O <=> 1,2-Diacyl-sn-glycerol + Choline phosphate (R01312, EC 3.1.4.3). Catalysed by phospholipase C: plcN (VO54_00215).
* 1,2-Diacyl-sn-glycerol <=> Phosphatidate. ATP + 1,2-Diacyl-sn-glycerol <=> ADP + Phosphatidate (R02240, EC 2.7.1.107). Catalysed by diacylglycerol kinase (ATP): dgkA (VO54_00323).
* Phosphatidylethanolamine <=> 1,2-Diacyl-sn-glycerol. Phosphatidylethanolamine + H2O <=> 1,2-Diacyl-sn-glycerol + Ethanolamine phosphate (R02052, EC 3.1.4.3). Catalysed by phospholipase C: plcN.
* ADP <=> ATP. ATP + NDP <=> ADP + Nucleoside triphosphate (R00331, EC 2.7.4.6). Catalysed by nucleoside-diphosphate kinase: ndk (VO54_00438).
* L-Ornithine <=> L-Glutamate 5-semialdehyde. L-Ornithine + 2-Oxoglutarate <=> L-Glutamate 5-semialdehyde + L-Glutamate (R00667, EC 2.6.1.13). Catalysed by ornithine--oxo-acid transaminase: rocD (VO54_02332).
* N-Acetyl-L-glutamate 5-semialdehyde <=> N-Acetyl-L-glutamate 5-phosphate. N-Acetyl-L-glutamate 5-semialdehyde + Orthophosphate + NADP+ <=> N-Acetyl-L-glutamate 5-phosphate + NADPH + H+ (R03443, EC 1.2.1.38). Catalysed by N-acetyl-gamma-glutamyl-phosphate reductase: argC (VO54_02832).
* sn-Glycerol 3-phosphate <=> Glycerone phosphate. sn-Glycerol 3-phosphate + NAD+ <=> Glycerone phosphate + NADH + H+ (R00842, EC 1.1.1.94). Catalysed by glycerol-3-phosphate dehydrogenase (NAD(P)+): gpsA (VO54_01345).
* sn-Glycerol 3-phosphate <=> Glycerone phosphate. sn-Glycerol 3-phosphate + NADP+ <=> Glycerone phosphate + NADPH + H+ (R00844, EC 1.1.1.94). Catalysed by glycerol-3-phosphate dehydrogenase (NAD(P)+): gpsA.
* sn-Glycerol 3-phosphate <=> Glycerone phosphate. sn-Glycerol 3-phosphate + FAD <=> Glycerone phosphate + FADH2 (R00848, EC 1.1.5.3). Catalysed by glycerol-3-phosphate dehydrogenase: glpD (VO54_00210).
* D-Ribulose 5-phosphate <=> D-Xylulose 5-phosphate (R01529, EC 5.1.3.1). Catalysed by ribulose-phosphate 3-epimerase: rpe (VO54_00436).
* 2-Polyprenyl-6-methoxy-1,4-benzoquinone <=> 2-Polyprenyl-3-methyl-6-methoxy-1,4-benzoquinone. 2-Polyprenyl-6-methoxy-1,4-benzoquinone + S-Adenosyl-L-methionine <=> 2-Polyprenyl-3-methyl-6-methoxy-1,4-benzoquinone + S-Adenosyl-L-homocysteine (R08774). Catalysed by demethylmenaquinone methyltransferase / 2-methoxy-6-polyprenyl-1,4-benzoquinol methylase: ubiE_1.
* D-Fructose 6-phosphate <=> D-Fructose 1,6-bisphosphate. ATP + D-Fructose 6-phosphate <=> ADP + D-Fructose 1,6-bisphosphate (R00756, EC 2.7.1.11). Catalysed by 6-phosphofructokinase 1: pfkA (VO54_01948).
* D-Fructose 1,6-bisphosphate <=> Glycerone phosphate + D-Glyceraldehyde 3-phosphate (R01068, EC 4.1.2.13). Catalysed by fructose-bisphosphate aldolase, class II: fbaA (VO54_02732).
* D-Glyceraldehyde 3-phosphate <=> Glycerone phosphate (R01015, EC 5.3.1.1). Catalysed by triosephosphate isomerase (TIM): tpiA (VO54_01349).
* D-Glyceraldehyde 3-phosphate <=> 3-Phospho-D-glyceroyl phosphate. D-Glyceraldehyde 3-phosphate + Orthophosphate + NAD+ <=> 3-Phospho-D-glyceroyl phosphate + NADH + H+ (R01061, EC 1.2.1.12). Catalysed by glyceraldehyde 3-phosphate dehydrogenase (phosphorylating): gapA (VO54_01949).
* D-Glyceraldehyde 3-phosphate + D-Fructose 6-phosphate <=> D-Erythrose 4-phosphate + D-Xylulose 5-phosphate. D-Fructose 6-phosphate + D-Glyceraldehyde 3-phosphate <=> D-Erythrose 4-phosphate + D-Xylulose 5-phosphate (R01067, EC 2.2.1.1). Catalysed by transketolase: dxs (VO54_03420), tktB (VO54_03421).
* D-Glyceraldehyde 3-phosphate + Sedoheptulose 7-phosphate <=> D-Xylulose 5-phosphate + D-Ribose 5-phosphate. Sedoheptulose 7-phosphate + D-Glyceraldehyde 3-phosphate <=> D-Ribose 5-phosphate + D-Xylulose 5-phosphate (R01641, EC 2.2.1.1). Catalysed by transketolase: dxs, tktB.
* D-Ribose 5-phosphate <=> 5-Phospho-alpha-D-ribose 1-diphosphate. ATP + D-Ribose 5-phosphate <=> AMP + 5-Phospho-alpha-D-ribose 1-diphosphate (R01049, EC 2.7.6.1). Catalysed by ribose-phosphate pyrophosphokinase: prs (VO54_02738).
* D-Ribose 5-phosphate <=> D-Ribulose 5-phosphate (R01056, EC 5.3.1.6). Catalysed by ribose 5-phosphate isomerase B: rpiB (VO54_02613).
* D-Glyceraldehyde 3-phosphate + Sedoheptulose 7-phosphate <=> D-Erythrose 4-phosphate + D-Fructose 6-phosphate. Sedoheptulose 7-phosphate + D-Glyceraldehyde 3-phosphate <=> D-Erythrose 4-phosphate + D-Fructose 6-phosphate (R08575, EC 2.2.1.2). Catalysed by transaldolase: tal (VO54_00501).
* D-Fructose 6-phosphate <=> D-Fructose 1,6-bisphosphate. D-Fructose 1,6-bisphosphate + H2O <=> D-Fructose 6-phosphate + Orthophosphate (R00762, EC 3.1.3.11). Catalysed by fructose-1,6-bisphosphatase I: fbp (VO54_03507).
* 2-Oxoadipate <=> Glutaryl-CoA. 2-Oxoadipate + CoA + NAD+ <=> Glutaryl-CoA + CO2 + NADH + H+ (R01933, EC 1.2.1.-). Catalysed by dihydrolipoyl dehydrogenase: VO54_00177, lpd_1, lpd_2; 2-oxoglutarate dehydrogenase E2 component (dihydrolipoamide succinyltransferase): pdhC_1, sucB.
* Glutaryl-CoA <=> Crotonoyl-CoA. Glutaryl-CoA + Electron-transferring flavoprotein <=> Crotonoyl-CoA + Reduced electron-transferring flavoprotein + CO2 (R02488, EC 1.3.8.6). Catalysed by glutaryl-CoA dehydrogenase: mmgC_1 (VO54_00406), mmgC_3 (VO54_01730).
* Indole <=> L-Tryptophan. L-Serine + Indole <=> L-Tryptophan + H2O (R00674, EC 4.2.1.20). Catalysed by tryptophan synthase alpha chain: trpA; tryptophan synthase beta chain: trpB.
* L-Arginine <=> Agmatine. L-Arginine <=> Agmatine + CO2 (R00566, EC 4.1.1.19). Catalysed by arginine decarboxylase: speA (VO54_03358).
* Agmatine <=> Putrescine. Agmatine + H2O <=> Putrescine + Urea (R01157, EC 3.5.3.11). Catalysed by agmatinase: VO54_03364.
* Agmatine <=> N-Carbamoylputrescine. Agmatine + H2O <=> N-Carbamoylputrescine + Ammonia (R01416, EC 3.5.3.12). Catalysed by agmatine deiminase: aguA_1 (VO54_00859), aguA_2 (VO54_00946).
* Prephenate <=> 3-(4-Hydroxyphenyl)pyruvate. Prephenate + NAD+ <=> 3-(4-Hydroxyphenyl)pyruvate + CO2 + NADH + H+ (R01728, EC 1.3.1.12). Catalysed by prephenate dehydrogenase: VO54_03785.
* Isocitrate <=> Oxalosuccinate. Isocitrate + NADP+ <=> Oxalosuccinate + NADPH + H+ (R01899, EC 1.1.1.42). Catalysed by isocitrate dehydrogenase: icd (VO54_00052).
* Oxalosuccinate <=> 2-Oxoglutarate. Oxalosuccinate <=> 2-Oxoglutarate + CO2 (R00268, EC 1.1.1.42). Catalysed by isocitrate dehydrogenase: icd.
* (S)-Malate <=> Oxaloacetate. (S)-Malate + Quinone <=> Oxaloacetate + Hydroquinone (R00361, EC 1.1.5.4). Catalysed by malate dehydrogenase (quinone): mqo (VO54_01344).
* (S)-Malate <=> Fumarate. (S)-Malate <=> Fumarate + H2O (R01082, EC 4.2.1.2). Catalysed by fumarate hydratase, class I: fumA (VO54_02784); fumarate hydratase, class II: fumC (VO54_02781).
* D-Glucose 1-phosphate <=> alpha-D-Glucose 6-phosphate (R00959, EC 5.4.2.2). Catalysed by phosphoglucomutase: pgcA (VO54_00087).
* alpha-D-Glucose 6-phosphate <=> beta-D-Glucose 6-phosphate (R02739, EC 5.3.1.9). Catalysed by glucose-6-phosphate isomerase: pgi (VO54_02807).
* beta-D-Glucose 6-phosphate <=> D-Glucono-1,5-lactone 6-phosphate. beta-D-Glucose 6-phosphate + NADP+ <=> D-Glucono-1,5-lactone 6-phosphate + NADPH + H+ (R02736, EC 1.1.1.363, 1.1.1.49). Catalysed by glucose-6-phosphate 1-dehydrogenase: zwf (VO54_00017).
* D-Glucono-1,5-lactone 6-phosphate <=> 6-Phospho-D-gluconate. D-Glucono-1,5-lactone 6-phosphate + H2O <=> 6-Phospho-D-gluconate (R02035, EC 3.1.1.31). Catalysed by 6-phosphogluconolactonase: pgl_1 (VO54_00016); 6-phosphogluconolactonase: pgl_2 (VO54_00078), pgl_4 (VO54_01645).
* 6-Phospho-D-gluconate <=> D-Ribulose 5-phosphate. 6-Phospho-D-gluconate + NADP+ <=> D-Ribulose 5-phosphate + CO2 + NADPH + H+ (R01528, EC 1.1.1.44). Catalysed by 6-phosphogluconate dehydrogenase: gndA (VO54_00018).
* 6-Phospho-D-gluconate <=> D-Ribulose 5-phosphate. 6-Phospho-D-gluconate + NAD+ <=> D-Ribulose 5-phosphate + CO2 + NADH + H+ (R10221, EC 1.1.1.343). Catalysed by 6-phosphogluconate dehydrogenase: gndA.
* beta-D-Glucose 6-phosphate <=> D-Glucono-1,5-lactone 6-phosphate. beta-D-Glucose 6-phosphate + NAD+ <=> D-Glucono-1,5-lactone 6-phosphate + NADH + H+ (R10907, EC 1.1.1.363). Catalysed by glucose-6-phosphate 1-dehydrogenase: zwf.
* alpha-D-Glucose 6-phosphate <=> beta-D-Fructose 6-phosphate (R02740, EC 5.3.1.9). Catalysed by glucose-6-phosphate isomerase: pgi.
* alpha-D-Glucose 6-phosphate <=> D-Fructose 6-phosphate (R13199, EC 5.3.1.9). Catalysed by glucose-6-phosphate isomerase: pgi.
* D-Glucose 1-phosphate <=> D-Glucose 6-phosphate (R08639, EC 5.4.2.2). Catalysed by phosphoglucomutase: pgcA.
* D-Glucose 6-phosphate <=> D-Glucose. ATP + D-Glucose <=> ADP + D-Glucose 6-phosphate (R00299, EC 2.7.1.2). Catalysed by glucokinase: glk (VO54_03777); glucokinase: glkA (VO54_02934).
* D-Glucose 6-phosphate <=> D-Fructose 6-phosphate (R00771, EC 5.3.1.9). Catalysed by glucose-6-phosphate isomerase: pgi.
* Starch <=> D-Glucose 1-phosphate. Starch + Orthophosphate <=> Amylose + D-Glucose 1-phosphate (R02111, EC 2.4.1.1). Catalysed by glycogen phosphorylase: VO54_01332; 4-alpha-glucanotransferase: malQ (VO54_02253).
* Starch <=> Maltose + Dextrin. Starch <=> Dextrin + Maltose (R02112, EC 3.2.1.1). Catalysed by alpha-amylase: VO54_03096.
* Maltodextrin <=> Maltose. Maltodextrin + H2O <=> Maltose (R11262, EC 3.2.1.1). Catalysed by alpha-amylase: VO54_03096.
* alpha,alpha-Trehalose <=> D-Glucose. alpha,alpha-Trehalose + H2O <=> 2 D-Glucose (R00010, EC 3.2.1.28). Catalysed by alpha,alpha-trehalase: treA (VO54_00184).
* L-Homoserine <=> O-Succinyl-L-homoserine. Succinyl-CoA + L-Homoserine <=> CoA + O-Succinyl-L-homoserine (R01777, EC 2.3.1.46). Catalysed by homoserine O-acetyltransferase/O-succinyltransferase: metX (VO54_03041).
* Succinate <=> Succinyl-CoA. ATP + Succinate + CoA <=> ADP + Orthophosphate + Succinyl-CoA (R00405, EC 6.2.1.5). Catalysed by succinyl-CoA synthetase alpha subunit: sucD (VO54_03798); succinyl-CoA synthetase beta subunit: sucC (VO54_01992).
* Succinate <=> Fumarate. Quinone + Succinate <=> Hydroquinone + Fumarate (R02164, EC 1.3.5.1). Catalysed by succinate dehydrogenase flavoprotein subunit: frdA_1 (VO54_01775), frdA_2 (VO54_02276); succinate dehydrogenase iron-sulfur subunit: frdB_1 (VO54_01774), frdB_2 (VO54_02275); succinate dehydrogenase cytochrome b subunit: VO54_01776, VO54_02277.
* L-Threonine <=> Glycine. L-Threonine <=> Glycine + Acetaldehyde (R00751, EC 4.1.2.48). Catalysed by threonine aldolase: ltaE (VO54_00338).
* L-Threonine <=> 2-Oxobutanoate. L-Threonine <=> 2-Oxobutanoate + Ammonia (R00996, EC 4.3.1.19). Catalysed by threonine dehydratase: ilvA.
* Penicillin <=> Penicilloic acid. Penicillin + H2O <=> Penicilloic acid (R06363, EC 3.5.2.6). Catalysed by beta-lactamase class A: per1 (VO54_01170).
* Fe-coproporphyrin III <=> Coproporphyrin III. Fe-coproporphyrin III + 2 H+ <=> Coproporphyrin III + Fe2+ (R11329, EC 4.99.1.9). Catalysed by protoporphyrin/coproporphyrin ferrochelatase: hemH.
* Aminofructose 6-phosphate <=> Iminoerythrose 4-phosphate. Aminofructose 6-phosphate + D-Ribose 5-phosphate <=> Iminoerythrose 4-phosphate + Sedoheptulose 7-phosphate (R06590, EC 2.2.1.1). Catalysed by transketolase: dxs, tktB.
* AMP <=> ADP. ATP + AMP <=> 2 ADP (R00127, EC 2.7.4.3). Catalysed by adenylate kinase: adk (VO54_01114).
* IMP <=> 1-(5'-Phosphoribosyl)-5-formamido-4-imidazolecarboxamide. IMP + H2O <=> 1-(5'-Phosphoribosyl)-5-formamido-4-imidazolecarboxamide (R01127, EC 3.5.4.10). Catalysed by phosphoribosylaminoimidazolecarboxamide formyltransferase / IMP cyclohydrolase: purH (VO54_00742).
* IMP <=> Xanthosine 5'-phosphate. IMP + NAD+ + H2O <=> Xanthosine 5'-phosphate + NADH + H+ (R01130, EC 1.1.1.205). Catalysed by IMP dehydrogenase: guaB_2 (VO54_02344).
* Xanthosine 5'-phosphate <=> Xanthine. Xanthosine 5'-phosphate + Diphosphate <=> Xanthine + 5-Phospho-alpha-D-ribose 1-diphosphate (R02142, EC 2.4.2.8). Catalysed by hypoxanthine phosphoribosyltransferase: hpt (VO54_01115).
* Xanthosine 5'-phosphate <=> Xanthosine. Xanthosine 5'-phosphate + H2O <=> Xanthosine + Orthophosphate (R02719, EC 3.1.3.5). Catalysed by 5'-nucleotidase: VO54_01983; 5'/3'-nucleotidase: surE (VO54_02596).
* Xanthosine <=> Xanthine. Xanthosine + Orthophosphate <=> Xanthine + alpha-D-Ribose 1-phosphate (R02297, EC 2.4.2.1). Catalysed by purine-nucleoside phosphorylase: deoD (VO54_01986).
* L-Asparagine <=> L-Aspartate. L-Asparagine + H2O <=> L-Aspartate + Ammonia (R00485, EC 3.5.1.1). Catalysed by L-asparaginase: ansA (VO54_03402); L-asparaginase / beta-aspartyl-peptidase: iaaA (VO54_03803).
* Sulfate <=> Adenylyl sulfate. ATP + Sulfate <=> Diphosphate + Adenylyl sulfate (R00529, EC 2.7.7.4). Catalysed by sulfate adenylyltransferase subunit 1: cysNC (VO54_03377); sulfate adenylyltransferase subunit 2: cysD (VO54_03376).
* L-Asparagine <=> L-Aspartate. ATP + L-Aspartate + L-Glutamine + H2O <=> AMP + Diphosphate + L-Asparagine + L-Glutamate (R00578, EC 6.3.5.4). Catalysed by asparagine synthase (glutamine-hydrolysing): asnB_1 (VO54_01594), asnB_2 (VO54_03340).
* N-Acetylornithine <=> L-Ornithine. N-Acetylornithine + H2O <=> Acetate + L-Ornithine (R00669, EC 3.5.1.16). Catalysed by acetylornithine deacetylase: dapE_3 (VO54_02836).
* Ethanol <=> Acetaldehyde. Ethanol + NADP+ <=> Acetaldehyde + NADPH + H+ (R00746, EC 1.1.1.2). Catalysed by alcohol dehydrogenase (NADP+): adhC2 (VO54_00996).
* Ethanol <=> Acetaldehyde. Ethanol + NAD+ <=> Acetaldehyde + NADH + H+ (R00754, EC 1.1.1.1). Catalysed by alcohol dehydrogenase, propanol-preferring: VO54_03492.
* 5-Phosphoribosylamine <=> 5-Phospho-alpha-D-ribose 1-diphosphate. 5-Phosphoribosylamine + Diphosphate + L-Glutamate <=> L-Glutamine + 5-Phospho-alpha-D-ribose 1-diphosphate + H2O (R01072, EC 2.4.2.14). Catalysed by amidophosphoribosyltransferase: purF (VO54_00753).
* L-Leucine <=> 4-Methyl-2-oxopentanoate. L-Leucine + 2-Oxoglutarate <=> 4-Methyl-2-oxopentanoate + L-Glutamate (R01090, EC 2.6.1.42). Catalysed by branched-chain amino acid aminotransferase: ilvE.
* Butanoyl-CoA <=> Crotonoyl-CoA. Butanoyl-CoA + NAD+ <=> Crotonoyl-CoA + NADH + H+ (R01171, EC 1.3.1.44). Catalysed by enoyl-[acyl-carrier protein] reductase / trans-2-enoyl-CoA reductase (NAD+): VO54_03636.
* alpha-D-Glucose <=> beta-D-Glucose (R01602, EC 5.1.3.3). Catalysed by aldose 1-epimerase: mro (VO54_01334).
* beta-D-Glucose <=> beta-D-Glucose 6-phosphate. ATP + beta-D-Glucose <=> ADP + beta-D-Glucose 6-phosphate (R01600, EC 2.7.1.2). Catalysed by glucokinase: glk; glucokinase: glkA.
* alpha-D-Glucose <=> alpha-D-Glucose 6-phosphate. ATP + alpha-D-Glucose <=> ADP + alpha-D-Glucose 6-phosphate (R01786, EC 2.7.1.2). Catalysed by glucokinase: glk; glucokinase: glkA.
* (S)-3-Hydroxybutanoyl-CoA <=> Acetoacetyl-CoA. (S)-3-Hydroxybutanoyl-CoA + NAD+ <=> Acetoacetyl-CoA + NADH + H+ (R01975, EC 1.1.1.35). Catalysed by 3-hydroxyacyl-CoA dehydrogenase: mmgB_2 (VO54_01782).
* N-Acetylornithine <=> N-Acetyl-L-glutamate 5-semialdehyde. N-Acetylornithine + 2-Oxoglutarate <=> N-Acetyl-L-glutamate 5-semialdehyde + L-Glutamate (R02283, EC 2.6.1.11). Catalysed by acetylornithine/N-succinyldiaminopimelate aminotransferase: argD_1 (VO54_02124), argD_2 (VO54_02833).
* Prunasin <=> Mandelonitrile. Prunasin + H2O <=> Mandelonitrile + D-Glucose (R02558, EC 3.2.1.21). Catalysed by beta-glucosidase: bglX_1, bglB_1, bglX_2, bglX_3, xyl3A; beta-glucosidase: bglA_2.
* Prunasin <=> Amygdalin. Prunasin + D-Glucose <=> Amygdalin + H2O (R02985, EC 3.2.1.21). Catalysed by beta-glucosidase: bglX_1, bglB_1, bglX_2, bglX_3, xyl3A; beta-glucosidase: bglA_2.
* (S)-3-Hydroxybutanoyl-CoA <=> Crotonoyl-CoA. (S)-3-Hydroxybutanoyl-CoA <=> Crotonoyl-CoA + H2O (R03026, EC 4.2.1.150). Catalysed by short-chain-enoyl-CoA hydratase: echA8_1 (VO54_02865), echA8_2 (VO54_03585).
* 5-Phosphoribosylamine <=> 5'-Phosphoribosylglycinamide. ATP + 5-Phosphoribosylamine + Glycine <=> ADP + Orthophosphate + 5'-Phosphoribosylglycinamide (R04144, EC 6.3.4.13). Catalysed by phosphoribosylamine---glycine ligase: purD (VO54_00741).
* 5'-Phosphoribosylglycinamide <=> 5'-Phosphoribosyl-N-formylglycinamide. 10-Formyltetrahydrofolate + 5'-Phosphoribosylglycinamide <=> Tetrahydrofolate + 5'-Phosphoribosyl-N-formylglycinamide (R04325, EC 2.1.2.2). Catalysed by phosphoribosylglycinamide formyltransferase 1: purN (VO54_00743).
* 5'-Phosphoribosyl-N-formylglycinamide <=> 2-(Formamido)-N1-(5'-phosphoribosyl)acetamidine. ATP + 5'-Phosphoribosyl-N-formylglycinamide + L-Glutamine + H2O <=> ADP + Orthophosphate + 2-(Formamido)-N1-(5'-phosphoribosyl)acetamidine + L-Glutamate (R04463, EC 6.3.5.3). Catalysed by phosphoribosylformylglycinamidine synthase: purL (VO54_00756).
* 2-(Formamido)-N1-(5'-phosphoribosyl)acetamidine <=> Aminoimidazole ribotide. ATP + 2-(Formamido)-N1-(5'-phosphoribosyl)acetamidine <=> ADP + Orthophosphate + Aminoimidazole ribotide (R04208, EC 6.3.3.1). Catalysed by phosphoribosylformylglycinamidine cyclo-ligase: purM (VO54_00744).
* Aminoimidazole ribotide <=> 5-Carboxyamino-1-(5-phospho-D-ribosyl)imidazole. ATP + Aminoimidazole ribotide + HCO3- <=> ADP + Orthophosphate + 5-Carboxyamino-1-(5-phospho-D-ribosyl)imidazole (R07404, EC 6.3.4.18). Catalysed by 5-(carboxyamino)imidazole ribonucleotide synthase: purK (VO54_03479).
* 5-Carboxyamino-1-(5-phospho-D-ribosyl)imidazole <=> 1-(5-Phospho-D-ribosyl)-5-amino-4-imidazolecarboxylate (R07405, EC 5.4.99.18). Catalysed by 5-(carboxyamino)imidazole ribonucleotide mutase: purE (VO54_03483).
* 1-(5-Phospho-D-ribosyl)-5-amino-4-imidazolecarboxylate <=> 1-(5'-Phosphoribosyl)-5-amino-4-(N-succinocarboxamide)-imidazole. ATP + 1-(5-Phospho-D-ribosyl)-5-amino-4-imidazolecarboxylate + L-Aspartate <=> ADP + Orthophosphate + 1-(5'-Phosphoribosyl)-5-amino-4-(N-succinocarboxamide)-imidazole (R04591, EC 6.3.2.6). Catalysed by phosphoribosylaminoimidazole-succinocarboxamide synthase: purC (VO54_00754).
* 1-(5'-Phosphoribosyl)-5-amino-4-(N-succinocarboxamide)-imidazole <=> 1-(5'-Phosphoribosyl)-5-amino-4-imidazolecarboxamide. 1-(5'-Phosphoribosyl)-5-amino-4-(N-succinocarboxamide)-imidazole <=> Fumarate + 1-(5'-Phosphoribosyl)-5-amino-4-imidazolecarboxamide (R04559, EC 4.3.2.2). Catalysed by adenylosuccinate lyase: purB (VO54_00757).
* 1-(5'-Phosphoribosyl)-5-amino-4-imidazolecarboxamide <=> 1-(5'-Phosphoribosyl)-5-formamido-4-imidazolecarboxamide. 10-Formyltetrahydrofolate + 1-(5'-Phosphoribosyl)-5-amino-4-imidazolecarboxamide <=> Tetrahydrofolate + 1-(5'-Phosphoribosyl)-5-formamido-4-imidazolecarboxamide (R04560, EC 2.1.2.3). Catalysed by phosphoribosylaminoimidazolecarboxamide formyltransferase / IMP cyclohydrolase: purH.
* (2S,3S)-3-Hydroxy-2-methylbutanoyl-CoA <=> 2-Methylacetoacetyl-CoA. (2S,3S)-3-Hydroxy-2-methylbutanoyl-CoA + NAD+ <=> 2-Methylacetoacetyl-CoA + NADH + H+ (R04203, EC 1.1.1.35). Catalysed by 3-hydroxyacyl-CoA dehydrogenase: mmgB_2.
* 2-Octaprenyl-6-methoxy-1,4-benzoquinone <=> 2-Octaprenyl-3-methyl-6-methoxy-1,4-benzoquinone. 2-Octaprenyl-6-methoxy-1,4-benzoquinone + S-Adenosyl-L-methionine <=> 2-Octaprenyl-3-methyl-6-methoxy-1,4-benzoquinone + S-Adenosyl-L-homocysteine (R04990). Catalysed by demethylmenaquinone methyltransferase / 2-methoxy-6-polyprenyl-1,4-benzoquinol methylase: ubiE_1.
* D-Fructose <=> D-Fructose 6-phosphate. ATP + D-Fructose <=> ADP + D-Fructose 6-phosphate (R00760, EC 2.7.1.4). Catalysed by fructokinase: kdgK_3 (VO54_02410).
* (S)-3-Methyl-2-oxopentanoic acid + Enzyme N6-(lipoyl)lysine <=> [Dihydrolipoyllysine-residue (2-methylpropanoyl)transferase] S-(2-methylbutanoyl)dihydrolipoyllysine + CO2 (R04225, EC 1.2.4.4). Catalysed by 2-oxoisovalerate dehydrogenase E1 component: bfmBAB_2 (VO54_03939).
* Enzyme N6-(dihydrolipoyl)lysine + NAD+ <=> Enzyme N6-(lipoyl)lysine + NADH + H+ (R07618, EC 1.8.1.4). Catalysed by dihydrolipoyl dehydrogenase: VO54_00177, lpd_1, lpd_2.

This pathway is Biosynthesis of secondary metabolites - Elizabethkingia miricola.
KEGG pathway elb01110

## Modules complete in this genome
* Valine/isoleucine biosynthesis, pyruvate => valine / 2-oxobutanoate => isoleucine (M00019)
* Cysteine biosynthesis, serine => cysteine (M00021)
* Tryptophan biosynthesis, chorismate => tryptophan (M00023)
* C10-C20 isoprenoid biosynthesis, bacteria (M00364)
* Histidine biosynthesis, PRPP => histidine (M00026)
* Glyoxylate cycle (M00012)
* Pantothenate biosynthesis, valine/L-aspartate => pantothenate (M00119)
* Threonine biosynthesis, aspartate => homoserine => threonine (M00018)
* Heme biosynthesis, plants and bacteria, glutamate => heme (M00121)
* Leucine biosynthesis, 2-oxoisovalerate => 2-oxoisocaproate (M00432)
* dTDP-L-Rha biosynthesis, Glc-1P => dTDP-L-Rha (M00793)
